JX_bin_10_pep (JianfengLiu1/Biohydrogen_GEMs_iMeta): Transport, extracellular
Organism: an organism or community that the file does not name
21 reactions and 8 genes.
The model file names no subsystems; reactions are grouped by the subsystem or pathway that their identifiers have in BiGG, VMH, KEGG or MetaCyc, so a group may be only a fragment of its pathway.

1. Acetaldehyde reversible transport (ACALDt)
   Acetaldehyde [extracellular space] <-> Acetaldehyde [cytosol]
   Genes: none (spontaneous)

2. N-acetyl-D-mannosamine transport via PTS (ACMANApts)
   N-Acetyl-D-mannosamine [extracellular space] + Phosphoenolpyruvate [cytosol] -> N-Acetyl-D-mannosamine 6-phosphate [cytosol] + Pyruvate [cytosol]
   Genes: JX_bin_10_GM000774

3. N-acetylneuraminate proton symport (ACNAMt2)
   N-Acetylneuraminate [extracellular space] + H+ [extracellular space] -> N-Acetylneuraminate [cytosol] + H+ [cytosol]
   Genes: JX_bin_10_GM000910

4. Biotin uptake (BTNt2i)
   Biotin [extracellular space] + H+ [extracellular space] -> Biotin [cytosol] + H+ [cytosol]
   Genes: JX_bin_10_GM001192

5. Benzoate transport (diffusion) (BZt)
   Benzoate [extracellular space] <-> Benzoate [cytosol]
   Genes: none (spontaneous)

6. CO2 transporter via diffusion (CO2t)
   CO2 [extracellular space] <-> CO2 [cytosol]
   Genes: none (spontaneous)

7. Deoxyribose transport via ABC system (DRIBabc)
   ATP [cytosol] + Deoxyribose [extracellular space] + H2O [cytosol] -> ADP [cytosol] + Deoxyribose [cytosol] + H+ [cytosol] + Phosphate [cytosol]
   Genes: JX_bin_10_GM000492

8. Iron  II  transport (FE2t)
   Fe2+ [extracellular space] -> Fe2+ [cytosol]
   Genes: JX_bin_10_GM000231 or JX_bin_10_GM000999 or JX_bin_10_GM001251

9. Glyoxylate transport (GLXt)
   Glyoxylate [cytosol] <-> Glyoxylate [extracellular space]

10. H2O transport via diffusion (H2Ot)
   H2O [extracellular space] <-> H2O [cytosol]
   Genes: none (spontaneous)

11. HMR 9638 (HMR_9638)
   4-Aminobutanal [cytosol] <-> 4-Aminobutanal [extracellular space]

12. Maltose transport in via proton symport (MALTt2)
   H+ [extracellular space] + Maltose [extracellular space] -> H+ [cytosol] + Maltose [cytosol]
   Genes: JX_bin_10_GM000910

13. D mannose transport in via proton symport (MANt2)
   H+ [extracellular space] + D-Mannose [extracellular space] -> H+ [cytosol] + D-Mannose [cytosol]
   Genes: JX_bin_10_GM000910

14. Sodium proton antiporter  HNA is 11 (NAt3_1)
   H+ [extracellular space] + Sodium [cytosol] -> H+ [cytosol] + Sodium [extracellular space]
   Genes: JX_bin_10_GM001291

15. NMN permease (NMNP)
   NMN [extracellular space] -> NMN [cytosol]

16. Octadecenoate  n C181  transport in via uniport (OCDCEAt)
   Octadecenoate (n-C18:1) [extracellular space] <-> Octadecenoate (n-C18:1) [cytosol]

17. Spermidine transport in via proton antiport (SPMDt3i)
   H+ [extracellular space] + Spermidine [cytosol] -> H+ [cytosol] + Spermidine [extracellular space]

18. Sucrose transport in via proton symport (SUCRt2)
   H+ [extracellular space] + Sucrose [extracellular space] -> H+ [cytosol] + Sucrose [cytosol]
   Genes: JX_bin_10_GM000910

19. Thymine reversible transport via facilated diffusion (THYMt)
   Thymine [extracellular space] <-> Thymine [cytosol]

20. Urea transport via facilitate diffusion (UREAt)
   Urea [extracellular space] <-> Urea [cytosol]

21. Major Facilitator(MFS) TCDB:2.A.1.44.1 (r2535)
   L-Homoserine [extracellular space] <-> L-Homoserine [cytosol]